One subsystem of AGORA2 Enterococcus faecalis ATCC 27275, a genome-scale metabolic model of Enterococcus faecalis ATCC 27275, version 2.01: 170 reactions and 59 genes (part 1 of 2).

- 14-methyl-hexa-decanoyl-ACP + CoA <=> acyl carrier protein + fa12coa,Anteiso-C17:0 CoA Anteisoheptadecanoyl-CoA in the cytosol. 14-methyl-hexa-decanoyl-ACP[acyl-carrier-protein] transferase (EC 2.3.1.180), encoded by UO9_RS15870 or WP_002356280.1.
- 2-methylbutanoyl-CoA(4-) + acyl carrier protein <=> 2-methylbutanoyl-ACP,2-methylbutyryl-ACP + CoA in the cytosol. 2-methylbutanoyl-CoA[acyl-carrier-protein] transferase (EC 2.3.1.180), encoded by WP_002356280.1 or UO9_RS15870.
- 12-methyl-tetra-decanoyl-ACP + CoA <=> acyl carrier protein + fa4coa,Anteiso-C15:0 CoA Anteisopentadecanoyl-CoA in the cytosol. 12-methyl-tetra-decanoyl-ACP[acyl-carrier-protein] transferase (EC 2.3.1.180), encoded by UO9_RS15870 or WP_002356280.1.
- acyl carrier protein + isobutyryl-CoA(4-) <=> 2-methylpropionyl-ACP,isobutyryl-ACP + CoA in the cytosol. 2-methylpropionyl-CoA[acyl-carrier-protein] transferase (EC 2.3.1.180), encoded by WP_002356280.1 or UO9_RS15870.
- 14-methyl-pentadecanoyl-ACP + CoA <=> acyl carrier protein + fa6coa,Iso-C16:0 CoA Isohexadecanoyl-CoA in the cytosol. 14-methyl-pentadecanoyl-ACP[acyl-carrier-protein] transferase (EC 2.3.1.180), encoded by UO9_RS15870 or WP_002356280.1.
- 15-methyl-hexa-decanoyl-ACP + CoA <=> acyl carrier protein + fa11coa, Iso-C17:0 CoA Isoheptadecanoyl-CoA in the cytosol. 15-methyl-hexa-decanoyl-ACP[acyl-carrier-protein] transferase (EC 2.3.1.180), encoded by WP_002356280.1 or UO9_RS15870.
- 13-methyl-tetra-decanoyl-ACP + CoA <=> acyl carrier protein + fa3coa,Iso-C15:0 CoA Isopentadecanoyl-CoA in the cytosol. 13-methyl-tetra-decanoyl-ACP[acyl-carrier-protein] transferase (EC 2.3.1.180), encoded by UO9_RS15870 or WP_002356280.1.
- 12-methyl-tridecanoyl-ACP + CoA <=> acyl carrier protein + fa1coa,Iso-C14:0 CoA Isotetradecanoyl-CoA in the cytosol. 12-methyl-tridecanoyl-ACP[acyl-carrier-protein] transferase (EC 2.3.1.180), encoded by WP_002356280.1 or UO9_RS15870.
- acyl carrier protein + Isovaleryl-CoA <=> 3-methylbutanoyl-ACP,isovaleryl-ACP + CoA in the cytosol. 3-methylbutanoyl-CoA[acyl-carrier-protein] transferase (EC 2.3.1.180), encoded by WP_002356280.1 or UO9_RS15870.
- CoA + Palmitoyl-ACP (n-C16:0ACP) <=> acyl carrier protein + Palmitoyl-CoA (n-C16:0CoA) in the cytosol. hexadecanoyl-ACP[acyl-carrier-protein] transferase (EC 2.3.1.180), encoded by UO9_RS15870 or WP_002356280.1.
- CoA + Octadecanoyl-ACP (n-C18:0ACP) <=> acyl carrier protein + Stearoyl-CoA (n-C18:0CoA) in the cytosol. stearyl-ACP[acyl-carrier-protein] transferase (EC 2.3.1.180), encoded by UO9_RS15870 or WP_002356280.1.
- CoA + Myristoyl-ACP (n-C14:0ACP) <=> acyl carrier protein + Tetradecanoyl-CoA (n-C14:0CoA) in the cytosol. tetradecanoyl-ACP[acyl-carrier-protein] transferase (EC 2.3.1.180), encoded by UO9_RS15870 or WP_002356280.1.
- 1-tetradecanoyl-sn-glycerol 3-phosphate + Tetradecanoyl-CoA (n-C14:0CoA) => CoA + 1,2-ditetradecanoyl-sn-glycerol 3-phosphate in the cytosol. myristoyl-1-acylglycerol-3-phosphate O-acyltransferase (EC 2.3.1.51), encoded by WP_002356461.1 or UO9_RS15215.
- CTP + H+ + 1,2-ditetradecanoyl-sn-glycerol 3-phosphate => CDP-1,2-ditetradecanoylglycerol + Diphosphate in the cytosol. CDP-diacylglycerol synthetase (n-C14:0) (EC 2.7.7.41), encoded by UO9_RS14460 or WP_002359680.1.
- CDP-1,2-ditetradecanoylglycerol + Glycerol 3-phosphate => CMP + H+ + Phosphatidylglycerophosphate (ditetradecanoyl, n-C14:0) in the cytosol. Phosphatidylglycerol synthase (n-C14:0) (EC 2.7.8.5), encoded by UO9_RS17325 or WP_002365382.1.
- H2O + Phosphatidylglycerophosphate (ditetradecanoyl, n-C14:0) => Phosphatidylglycerol (ditetradecanoyl, n-C14:0) + phosphate in the cytosol. phosphatidylglycerol phosphate phosphatase (n-C14:0) (EC 3.1.3.27), encoded by WP_010710809.1.
- 2 Phosphatidylglycerol (ditetradecanoyl, n-C14:0) <=> cardiolipin (tetratetradecanoyl, n-C14:0) + Glycerol in the cytosol. myristoyl-cardiolipin synthase (EC 2.7.8.-), encoded by UO9_RS06345 or UO9_RS11135.
- 2 Phosphatidylglycerol (dihexadecanoyl, n-C16:0) <=> cardiolipin (tetrahexadecanoyl, n-C16:0) + Glycerol in the cytosol. palmitoyl-cardiolipin synthase (EC 2.7.8.-), encoded by UO9_RS06345 or UO9_RS11135.
- 2 Phosphatidylglycerol (dioctadecanoyl, n-C18:0) <=> cardiolipin (tetraoctadecanoyl, n-C18:0) + Glycerol in the cytosol. stearoyl-cardiolipin synthase (EC 2.7.8.-), encoded by UO9_RS11135 or UO9_RS06345.
- 2 Phosphatidylglycerol (12-methyl-tetradecanoyl, anteiso-C15) <=> cardiolipin (12-methyl-tetradecanoyl, anteiso-C15) + Glycerol in the cytosol. anteisopentadecanoyl-cardiolipin synthase (EC 2.7.8.-), encoded by UO9_RS11135 or UO9_RS06345.
- 2 Phosphatidylglycerol (14-methyl-hexadecanoyl, anteiso-C17) <=> cardiolipin (14-methyl-hexadecanoyl, anteiso-C17) + Glycerol in the cytosol. anteisoheptadecanoyl-cardiolipin synthase (EC 2.7.8.-), encoded by UO9_RS11135 or UO9_RS06345.
- 2 Phosphatidylglycerol (12-methyltridecanoyl, iso-C14) <=> cardiolipin (12-methyl-tridecanoyl, iso-C14) + Glycerol in the cytosol. isotetradecanoyl-cardiolipin synthase (EC 2.7.8.-), encoded by UO9_RS06345 or UO9_RS11135.
- 2 Phosphatidylglycerol (13-methyltetradecanoyl, iso-C15) <=> cardiolipin (13-methyl-tetradecanoyl, iso-C15) + Glycerol in the cytosol. isopentadecanoyl-cardiolipin synthase (EC 2.7.8.-), encoded by UO9_RS06345 or UO9_RS11135.
- 2 Phosphatidylglycerol (14-methylpentadecanoyl, iso-C16) <=> cardiolipin (14-methyl-pentadecanoyl, iso-C16) + Glycerol in the cytosol. isohexadecanoyl-cardiolipin synthase (EC 2.7.8.-), encoded by UO9_RS06345 or UO9_RS11135.
- 2 Phosphatidylglycerol (15-methyl-hexadecanoyl, iso-C17) <=> cardiolipin (15-methyl-hexadecanoyl, iso-C17) + Glycerol in the cytosol. isoheptadecanoyl-cardiolipin synthase (EC 2.7.8.-), encoded by UO9_RS06345 or UO9_RS11135.
- 2 Phosphatidylglycerol <=> cardiolipin + Glycerol in the cytosol. cardiolipin synthase, encoded by WP_002356916.1 or WP_002385799.1.
- Glycerol + NAD+ => glycerone + H+ + NADH in the cytosol. Glycerol dehydrogenase (EC 1.1.1.6), encoded by (WP_002355771.1 or WP_002363858.1 or UO9_RS17300 or UO9_RS07615 or UO9_RS10255) or (UO9_RS17300 or WP_002363858.1 or WP_002355771.1 or UO9_RS10255 or UO9_RS07615).
- ATP + Glycerol => ADP + Glycerol 3-phosphate + H+ in the cytosol. Glycerol Kinase (EC 2.7.1.30), encoded by UO9_RS12445 or WP_002357138.1.
- Dodecanoyl-ACP (n-C12:0ACP) + Glycerol 3-phosphate => 1-acyl-sn-glycerol 3-phosphate(2-) + acyl carrier protein in the cytosol. glycerol-3-phosphate acyltransferase (C12:0) (EC 2.3.1.15), encoded by WP_002360243.1 or (UO9_RS17145 and UO9_RS11290).
- 1-acyl-sn-glycerol 3-phosphate(2-) + Dodecanoyl-ACP (n-C12:0ACP) => acyl carrier protein + 1,2-didodecanoyl-sn-glycerol 3-phosphate in the cytosol. 1-tetradecanoyl-sn-glycerol 3-phosphate O-acyltransferase (n-C12:0) (EC 2.3.1.51), encoded by UO9_RS15215 or WP_002356461.1.
- CTP + H+ + 1,2-didodecanoyl-sn-glycerol 3-phosphate => CDP-1,2-didodecanoylglycerol + Diphosphate in the cytosol. CDP-diacylglycerol synthetase (n-C12:0) (EC 2.7.7.41), encoded by UO9_RS14460 or WP_002359680.1.
- CDP-1,2-didodecanoylglycerol + Glycerol 3-phosphate => CMP + H+ + Phosphatidylglycerophosphate (didodecanoyl, n-C12:0) in the cytosol. Phosphatidylglycerol synthase (n-C12:0) (EC 2.7.8.5), encoded by WP_002365382.1 or UO9_RS17325.
- H2O + Phosphatidylglycerophosphate (didodecanoyl, n-C12:0) => Phosphatidylglycerol (didodecanoyl, n-C12:0) + phosphate in the cytosol. phosphatidylglycerol phosphate phosphatase (n-C14:0) (EC 3.1.3.27), encoded by WP_010710809.1.
- 1-acyl-sn-glycerol 3-phosphate(2-) + H2O => laurate + Glycerol 3-phosphate + H+ in the cytosol. Lysophospholipase L1 (2-acylglycerophosphotidate, n-C12:0) (EC 3.1.1.5), encoded by UO9_RS04145.
- Glycerol 3-phosphate + Myristoyl-ACP (n-C14:0ACP) => 1-tetradecanoyl-sn-glycerol 3-phosphate + acyl carrier protein in the cytosol. glycerol-3-phosphate acyltransferase (C14:0) (EC 2.3.1.15), encoded by WP_002360243.1 or (UO9_RS17145 and UO9_RS11290).
- 1-tetradecanoyl-sn-glycerol 3-phosphate + Myristoyl-ACP (n-C14:0ACP) => acyl carrier protein + 1,2-ditetradecanoyl-sn-glycerol 3-phosphate in the cytosol. 1-tetradecanoyl-sn-glycerol 3-phosphate O-acyltransferase (n-C14:0) (EC 2.3.1.51), encoded by WP_002356461.1 or UO9_RS15215.
- 1-tetradecanoyl-sn-glycerol 3-phosphate + H2O => Glycerol 3-phosphate + H+ + tetradecanoate (n-C14:0) in the cytosol. Lysophospholipase L1 (2-acylglycerophosphotidate, n-C14:0) (EC 3.1.1.5), encoded by UO9_RS04145.
- Glycerol 3-phosphate + cis-tetradec-7-enoyl-[acyl-carrier protein] (n-C14:1) => 1-tetradec-7-enoyl-sn-glycerol 3-phosphate + acyl carrier protein in the cytosol. glycerol-3-phosphate acyltransferase (C14:1) (EC 2.3.1.15), encoded by WP_002360243.1 or (UO9_RS11290 and UO9_RS17145).
- 1-tetradec-7-enoyl-sn-glycerol 3-phosphate + cis-tetradec-7-enoyl-[acyl-carrier protein] (n-C14:1) => acyl carrier protein + 1,2-ditetradec-7-enoyl-sn-glycerol 3-phosphate in the cytosol. 1-tetradec-7-enoyl-sn-glycerol 3-phosphate O-acyltransferase (n-C14:1) (EC 2.3.1.51), encoded by WP_002356461.1 or UO9_RS15215.
- CTP + H+ + 1,2-ditetradec-7-enoyl-sn-glycerol 3-phosphate => CDP-1,2-ditetradec-7-enoylglycerol + Diphosphate in the cytosol. CDP-diacylglycerol synthetase (n-C14:1) (EC 2.7.7.41), encoded by WP_002359680.1 or UO9_RS14460.
- CDP-1,2-ditetradec-7-enoylglycerol + Glycerol 3-phosphate => CMP + H+ + Phosphatidylglycerophosphate (ditetradec-7-enoyl, n-C14:1) in the cytosol. Phosphatidylglycerol synthase (n-C14:1) (EC 2.7.8.5), encoded by UO9_RS17325 or WP_002365382.1.
- H2O + Phosphatidylglycerophosphate (ditetradec-7-enoyl, n-C14:1) => Phosphatidylglycerol (ditetradec-7-enoyl, n-C14:1) + phosphate in the cytosol. phosphatidylglycerol phosphate phosphatase (n-C14:1) (EC 3.1.3.27), encoded by WP_010710809.1.
- 1-tetradec-7-enoyl-sn-glycerol 3-phosphate + H2O => Glycerol 3-phosphate + H+ + tetradecenoate (n-C14:1) in the cytosol. Lysophospholipase L1 (2-acylglycerophosphotidate, n-C14:1) (EC 3.1.1.5), encoded by UO9_RS04145.
- Glycerol 3-phosphate + Palmitoyl-ACP (n-C16:0ACP) => 1-hexadecanoyl-sn-glycerol 3-phosphate + acyl carrier protein in the cytosol. glycerol-3-phosphate acyltransferase (C16:0) (EC 2.3.1.15), encoded by WP_002360243.1 or (UO9_RS11290 and UO9_RS17145).
- 1-hexadecanoyl-sn-glycerol 3-phosphate + Palmitoyl-CoA (n-C16:0CoA) => CoA + 1,2-dihexadecanoyl-sn-glycerol 3-phosphate in the cytosol. palmitoyl-1-acylglycerol-3-phosphate O-acyltransferase (EC 2.3.1.51), encoded by WP_002356461.1 or UO9_RS15215.
- CTP + H+ + 1,2-dihexadecanoyl-sn-glycerol 3-phosphate => CDP-1,2-dihexadecanoylglycerol + Diphosphate in the cytosol. CDP-diacylglycerol synthetase (n-C16:0) (EC 2.7.7.41), encoded by WP_002359680.1 or UO9_RS14460.
- CDP-1,2-dihexadecanoylglycerol + Glycerol 3-phosphate => CMP + H+ + Phosphatidylglycerophosphate (dihexadecanoyl, n-C16:0) in the cytosol. Phosphatidylglycerol synthase (n-C16:0) (EC 2.7.8.5), encoded by UO9_RS17325 or WP_002365382.1.
- H2O + Phosphatidylglycerophosphate (dihexadecanoyl, n-C16:0) => Phosphatidylglycerol (dihexadecanoyl, n-C16:0) + phosphate in the cytosol. phosphatidylglycerol phosphate phosphatase (n-C16:0) (EC 3.1.3.27), encoded by WP_010710809.1.
- 1-hexadecanoyl-sn-glycerol 3-phosphate + Palmitoyl-ACP (n-C16:0ACP) => acyl carrier protein + 1,2-dihexadecanoyl-sn-glycerol 3-phosphate in the cytosol. 1-hexadecanoyl-sn-glycerol 3-phosphate O-acyltransferase (n-C16:0) (EC 2.3.1.51), encoded by UO9_RS15215 or WP_002356461.1.
- 1-hexadecanoyl-sn-glycerol 3-phosphate + H2O => Glycerol 3-phosphate + H+ + Hexadecanoate (n-C16:0) in the cytosol. Lysophospholipase L1 (2-acylglycerophosphotidate, n-C16:0) (EC 3.1.1.5), encoded by UO9_RS04145.
- Glycerol 3-phosphate + cis-hexadec-9-enoyl-[acyl-carrier protein] (n-C16:1) => 1-hexadec-9-enoyl-sn-glycerol 3-phosphate + acyl carrier protein in the cytosol. glycerol-3-phosphate acyltransferase (C16:1) (EC 2.3.1.15), encoded by WP_002360243.1 or (UO9_RS11290 and UO9_RS17145).
- 1-hexadec-9-enoyl-sn-glycerol 3-phosphate + cis-hexadec-9-enoyl-[acyl-carrier protein] (n-C16:1) => acyl carrier protein + 1,2-dihexadec-9-enoyl-sn-glycerol 3-phosphate in the cytosol. 1-hexadec-7-enoyl-sn-glycerol 3-phosphate O-acyltransferase (n-C16:1) (EC 2.3.1.51), encoded by UO9_RS15215 or WP_002356461.1.
- CTP + H+ + 1,2-dihexadec-9-enoyl-sn-glycerol 3-phosphate => CDP-1,2-dihexadec-9-enoylglycerol + Diphosphate in the cytosol. CDP-diacylglycerol synthetase (n-C16:1) (EC 2.7.7.41), encoded by WP_002359680.1 or UO9_RS14460.
- CDP-1,2-dihexadec-9-enoylglycerol + Glycerol 3-phosphate => CMP + H+ + Phosphatidylglycerophosphate (dihexadec-9-enoyl, n-C16:1) in the cytosol. Phosphatidylglycerol synthase (n-C16:1) (EC 2.7.8.5), encoded by UO9_RS17325 or WP_002365382.1.
- H2O + Phosphatidylglycerophosphate (dihexadec-9-enoyl, n-C16:1) => Phosphatidylglycerol (dihexadec-9-enoyl, n-C16:1) + phosphate in the cytosol. phosphatidylglycerol phosphate phosphatase (n-C16:1) (EC 3.1.3.27), encoded by WP_010710809.1.
- 1-hexadec-9-enoyl-sn-glycerol 3-phosphate + H2O => Glycerol 3-phosphate + H+ + Hexadecenoate (n-C16:1) in the cytosol. Lysophospholipase L1 (2-acylglycerophosphotidate, n-C16:1) (EC 3.1.1.5), encoded by UO9_RS04145.
- Glycerol 3-phosphate + Octadecanoyl-ACP (n-C18:0ACP) => 1-octadecanoyl-sn-glycerol 3-phosphate + acyl carrier protein in the cytosol. glycerol-3-phosphate acyltransferase (C18:0) (EC 2.3.1.15), encoded by WP_002360243.1 or (UO9_RS11290 and UO9_RS17145).
- 1-octadecanoyl-sn-glycerol 3-phosphate + Stearoyl-CoA (n-C18:0CoA) => CoA + 1,2-dioctadecanoyl-sn-glycerol 3-phosphate in the cytosol. stearoyl-1-acylglycerol-3-phosphate O-acyltransferase (EC 2.3.1.51), encoded by WP_002356461.1 or UO9_RS15215.
- CTP + H+ + 1,2-dioctadecanoyl-sn-glycerol 3-phosphate => CDP-1,2-dioctadecanoylglycerol + Diphosphate in the cytosol. CDP-diacylglycerol synthetase (n-C18:0) (EC 2.7.7.41), encoded by WP_002359680.1 or UO9_RS14460.
- CDP-1,2-dioctadecanoylglycerol + Glycerol 3-phosphate => CMP + H+ + Phosphatidylglycerophosphate (dioctadecanoyl, n-C18:0) in the cytosol. Phosphatidylglycerol synthase (n-C18:0) (EC 2.7.8.5), encoded by WP_002365382.1 or UO9_RS17325.
- H2O + Phosphatidylglycerophosphate (dioctadecanoyl, n-C18:0) => Phosphatidylglycerol (dioctadecanoyl, n-C18:0) + phosphate in the cytosol. phosphatidylglycerol phosphate phosphatase (n-C18:0) (EC 3.1.3.27), encoded by WP_010710809.1.
- CDP-1,2-dioctadecanoylglycerol + L-serine => CMP + H+ + phosphatidylserine (dioctadecanoyl, n-C18:0) in the cytosol. Phosphatidylserine syntase (n-C18:0) (EC 2.7.8.8), no gene assigned.
- H+ + phosphatidylserine (dioctadecanoyl, n-C18:0) => CO2 + phosphatidylethanolamine (dioctadecanoyl, n-C18:0) in the cytosol. Phosphatidylserine decarboxylase (n-C18:0) (EC 4.1.1.65), no gene assigned.
- 1-octadecanoyl-sn-glycerol 3-phosphate + Octadecanoyl-ACP (n-C18:0ACP) => acyl carrier protein + 1,2-dioctadecanoyl-sn-glycerol 3-phosphate in the cytosol. 1-octadecanoyl-sn-glycerol 3-phosphate O-acyltransferase (n-C18:0) (EC 2.3.1.51), encoded by WP_002356461.1 or UO9_RS15215.
- 1-octadecanoyl-sn-glycerol 3-phosphate + H2O => Glycerol 3-phosphate + H+ + octadecanoate (n-C18:0) in the cytosol. Lysophospholipase L1 (2-acylglycerophosphotidate, n-C18:0) (EC 3.1.1.5), encoded by UO9_RS04145.
- Glycerol 3-phosphate + cis-octadec-11-enoyl-[acyl-carrier protein] (n-C18:1) => 1-octadec-11-enoyl-sn-glycerol 3-phosphate + acyl carrier protein in the cytosol. glycerol-3-phosphate acyltransferase (C18:1) (EC 2.3.1.15), encoded by WP_002360243.1 or (UO9_RS11290 and UO9_RS17145).
- 1-octadec-11-enoyl-sn-glycerol 3-phosphate + cis-octadec-11-enoyl-[acyl-carrier protein] (n-C18:1) => acyl carrier protein + 1,2-dioctadec-11-enoyl-sn-glycerol 3-phosphate in the cytosol. 1-octadec-7-enoyl-sn-glycerol 3-phosphate O-acyltransferase (n-C18:1) (EC 2.3.1.51), encoded by WP_002356461.1 or UO9_RS15215.
- CTP + H+ + 1,2-dioctadec-11-enoyl-sn-glycerol 3-phosphate => CDP-1,2-dioctadec-11-enoylglycerol + Diphosphate in the cytosol. CDP-diacylglycerol synthetase (n-C18:1) (EC 2.7.7.41), encoded by WP_002359680.1 or UO9_RS14460.
- CDP-1,2-dioctadec-11-enoylglycerol + Glycerol 3-phosphate => CMP + H+ + Phosphatidylglycerophosphate (dioctadec-11-enoyl, n-C18:1) in the cytosol. Phosphatidylglycerol synthase (n-C18:1) (EC 2.7.8.5), encoded by WP_002365382.1 or UO9_RS17325.
- H2O + Phosphatidylglycerophosphate (dioctadec-11-enoyl, n-C18:1) => Phosphatidylglycerol (dioctadec-11-enoyl, n-C18:1) + phosphate in the cytosol. phosphatidylglycerol phosphate phosphatase (n-C18:1) (EC 3.1.3.27), encoded by WP_010710809.1.
- 1-octadec-11-enoyl-sn-glycerol 3-phosphate + H2O => Glycerol 3-phosphate + H+ + octadecenoate (n-C18:1) in the cytosol. Lysophospholipase L1 (2-acylglycerophosphotidate, n-C18:1) (EC 3.1.1.5), encoded by UO9_RS04145.
- fa4coa,Anteiso-C15:0 CoA Anteisopentadecanoyl-CoA + Glycerol 3-phosphate + H+ => 1-anteisopentadecanoyl-sn-glycerol 3-phosphate (12-methyl-tetradecanoyl, anteiso-C15) + CoA in the cytosol. anteisopentadecanoyl-glycerol-3-phosphate O-acyltransferase (EC 2.3.1.15), encoded by WP_002360243.1 or (UO9_RS11290 and UO9_RS17145).
- 1-anteisopentadecanoyl-sn-glycerol 3-phosphate (12-methyl-tetradecanoyl, anteiso-C15) + fa4coa,Anteiso-C15:0 CoA Anteisopentadecanoyl-CoA => CoA + H+ + 1,2-dianteisopentadecanoyl-sn-glycerol 3-phosphate (12-methyl-tetradecanoyl, anteiso-C15) in the cytosol. anteisopentadecanoyl-1-acylglycerol-3-phosphate O-acyltransferase (EC 2.3.1.51), encoded by WP_002356461.1 or UO9_RS15215.
- CTP + H+ + 1,2-dianteisopentadecanoyl-sn-glycerol 3-phosphate (12-methyl-tetradecanoyl, anteiso-C15) => CDP-1,2-dianteisopentadecanoylglycerol (12-methyl-tetradecanoyl, anteiso-C15) + Diphosphate in the cytosol. anteisopentadecanoyl-phosphatidate cytidylyltransferase (EC 2.7.7.41), encoded by UO9_RS14460 or WP_002359680.1.
- CDP-1,2-dianteisopentadecanoylglycerol (12-methyl-tetradecanoyl, anteiso-C15) + Glycerol 3-phosphate => CMP + H+ + Phosphatidylglycerophosphate (12-methyl-tetradecanoyl, anteiso-C15) in the cytosol. anteisopentadecanoyl-CDPdiacylglycerolsn-glycerol-3-phosphate 3-phosphatidyltransferase (EC 2.7.8.5), encoded by WP_002365382.1 or UO9_RS17325.
- H2O + Phosphatidylglycerophosphate (12-methyl-tetradecanoyl, anteiso-C15) => Phosphatidylglycerol (12-methyl-tetradecanoyl, anteiso-C15) + phosphate in the cytosol. anteisopentadecanoyl-Phosphatidylglycerophosphate phosphohydrolase (EC 3.1.3.27), encoded by WP_010710809.1.
- fa12coa,Anteiso-C17:0 CoA Anteisoheptadecanoyl-CoA + Glycerol 3-phosphate => 1-anteisoheptadecanoyl-sn-glycerol 3-phosphate (14-methyl-hexadecanoyl, anteiso-C17) + CoA in the cytosol. anteisoheptadecanoyl-glycerol-3-phosphate O-acyltransferase (EC 2.3.1.15), encoded by WP_002360243.1 or (UO9_RS17145 and UO9_RS11290).
- 1-anteisoheptadecanoyl-sn-glycerol 3-phosphate (14-methyl-hexadecanoyl, anteiso-C17) + fa12coa,Anteiso-C17:0 CoA Anteisoheptadecanoyl-CoA => CoA + 1,2-dianteisoheptadecanoyl-sn-glycerol 3-phosphate (14-methyl-hexadecanoyl, anteiso-C17) in the cytosol. anteisoheptadecanoyl-1-acylglycerol-3-phosphate O-acyltransferase (EC 2.3.1.51), encoded by WP_002356461.1 or UO9_RS15215.
- CTP + H+ + 1,2-dianteisoheptadecanoyl-sn-glycerol 3-phosphate (14-methyl-hexadecanoyl, anteiso-C17) => CDP-1,2-dianteisoheptadecanoylglycerol (14-methyl-hexadecanoyl, anteiso-C17) + Diphosphate in the cytosol. anteisoheptadecanoyl-phosphatidate cytidylyltransferase (EC 2.7.7.41), encoded by UO9_RS14460 or WP_002359680.1.
- CDP-1,2-dianteisoheptadecanoylglycerol (14-methyl-hexadecanoyl, anteiso-C17) + Glycerol 3-phosphate => CMP + H+ + Phosphatidylglycerophosphate (14-methyl-hexadecanoyl, anteiso-C17) in the cytosol. anteisoheptadecanoyl-CDPdiacylglycerolsn-glycerol-3-phosphate 3-phosphatidyltransferase (EC 2.7.8.5), encoded by UO9_RS17325 or WP_002365382.1.
- H2O + Phosphatidylglycerophosphate (14-methyl-hexadecanoyl, anteiso-C17) => Phosphatidylglycerol (14-methyl-hexadecanoyl, anteiso-C17) + phosphate in the cytosol. anteisoheptadecanoyl-Phosphatidylglycerophosphate phosphohydrolase (EC 3.1.3.27), encoded by WP_010710809.1.
- CDP-1,2-dianteisoheptadecanoylglycerol (14-methyl-hexadecanoyl, anteiso-C17) + L-serine => CMP + H+ + Phosphatidylserine (14-methyl-hexadecanoyl, anteiso-C17) in the cytosol. anteisoheptadecanoyl-CDPdiacylglycerol-serine O-phosphatidyltransferase (EC 2.7.8.8), no gene assigned.
- H+ + Phosphatidylserine (14-methyl-hexadecanoyl, anteiso-C17) => CO2 + Phosphatidylethanolamine (14-methyl-hexadecanoyl, anteiso-C17) in the cytosol. anteisoheptadecanoyl-phosphatidylserine decarboxylase (EC 4.1.1.65), no gene assigned.
- Glycerol 3-phosphate + H+ + fa1coa,Iso-C14:0 CoA Isotetradecanoyl-CoA => 1-isotetradecanoyl-sn-glycerol 3-phosphate (12-methyl-tridecanoyl, iso-C14) + CoA in the cytosol. isotetradecanoyl-glycerol-3-phosphate O-acyltransferase (EC 2.3.1.15), encoded by WP_002360243.1 or (UO9_RS17145 and UO9_RS11290).
- 1-isotetradecanoyl-sn-glycerol 3-phosphate (12-methyl-tridecanoyl, iso-C14) + fa1coa,Iso-C14:0 CoA Isotetradecanoyl-CoA => CoA + H+ + 1,2-diisotetradecanoyl-sn-glycerol 3-phosphate (12-methyl-tridecanoyl, iso-C14) in the cytosol. isotetradecanoyl-1-acylglycerol-3-phosphate O-acyltransferase (EC 2.3.1.51), encoded by UO9_RS15215 or WP_002356461.1.

Subsystem: Glycerophospholipid metabolism